Biosynthesis of nucleotide sugars - Oceanobacillus oncorhynchi
KEGG pathway oon01250
Organism: Oceanobacillus oncorhynchi (Prokaryotes > Bacteria > Bacilli > Oceanobacillus)
Genes are placed on KEGG's reference pathway by orthology. The organism may not use every step.
Class: Pathway map

UDP-MurNAc biosynthesis, Fru-6P => UDP-MurNAc (module M00995, complete in this genome):
Step 1: D-Fructose 6-phosphate => D-Glucosamine 6-phosphate. L-Glutamine + D-Fructose 6-phosphate <=> L-Glutamate + D-Glucosamine 6-phosphate (R00768, EC 2.6.1.16). Catalysed by glutamine---fructose-6-phosphate transaminase (isomerizing): glmS (NP440_01560).
Step 2: D-Glucosamine 6-phosphate => alpha-D-Glucosamine 1-phosphate. alpha-D-Glucosamine 1-phosphate <=> D-Glucosamine 6-phosphate (R02060, EC 5.4.2.10). Catalysed by phosphoglucosamine mutase: glmM (NP440_01535).
Step 3: alpha-D-Glucosamine 1-phosphate => N-Acetyl-alpha-D-glucosamine 1-phosphate. Acetyl-CoA + alpha-D-Glucosamine 1-phosphate <=> CoA + N-Acetyl-alpha-D-glucosamine 1-phosphate (R05332, EC 2.3.1.157). Catalysed by bifunctional UDP-N-acetylglucosamine pyrophosphorylase / glucosamine-1-phosphate N-acetyltransferase: glmU (NP440_00300).
Step 4: N-Acetyl-alpha-D-glucosamine 1-phosphate => UDP-N-acetyl-alpha-D-glucosamine. UTP + N-Acetyl-alpha-D-glucosamine 1-phosphate <=> Diphosphate + UDP-N-acetyl-alpha-D-glucosamine (R00416, EC 2.7.7.23). Catalysed by bifunctional UDP-N-acetylglucosamine pyrophosphorylase / glucosamine-1-phosphate N-acetyltransferase: glmU.
Step 5: UDP-N-acetyl-alpha-D-glucosamine => UDP-N-acetyl-3-(1-carboxyvinyl)-D-glucosamine. Phosphoenolpyruvate + UDP-N-acetyl-alpha-D-glucosamine <=> UDP-N-acetyl-3-(1-carboxyvinyl)-D-glucosamine + Orthophosphate (R00660, EC 2.5.1.7). Catalysed by UDP-N-acetylglucosamine 1-carboxyvinyltransferase: murA (NP440_20135), NP440_20295.
Step 6: UDP-N-acetyl-3-(1-carboxyvinyl)-D-glucosamine => UDP-N-acetylmuramate. UDP-N-acetylmuramate + NAD+ <=> UDP-N-acetyl-3-(1-carboxyvinyl)-D-glucosamine + NADH + H+ (R03191, EC 1.3.1.98). Catalysed by UDP-N-acetylmuramate dehydrogenase: murB (NP440_05290). Alternatively: UDP-N-acetylmuramate + NADP+ <=> UDP-N-acetyl-3-(1-carboxyvinyl)-D-glucosamine + NADPH + H+ (R03192, EC 1.3.1.98). Catalysed by UDP-N-acetylmuramate dehydrogenase: murB.

UDP-Glc biosynthesis, Glc => UDP-Glc (module M00549, complete in this genome):
Step 1: alpha-D-Glucose => alpha-D-Glucose 6-phosphate. ATP + alpha-D-Glucose <=> ADP + alpha-D-Glucose 6-phosphate (R01786, EC 2.7.1.2). Catalysed by glucokinase: NP440_14010.
Step 2: alpha-D-Glucose 6-phosphate => D-Glucose 1-phosphate. D-Glucose 1-phosphate <=> alpha-D-Glucose 6-phosphate (R00959, EC 5.4.2.2). Catalysed by phosphoglucomutase: NP440_03130.
Step 3: D-Glucose 1-phosphate => UDP-glucose. UTP + D-Glucose 1-phosphate <=> Diphosphate + UDP-glucose (R00289, EC 2.7.7.9). Catalysed by UTP--glucose-1-phosphate uridylyltransferase: galU (NP440_19945).

UDP-Gal biosynthesis, Gal => UDP-Gal (module M00554, complete in this genome):
Step 1: alpha-D-Galactose => alpha-D-Galactose 1-phosphate. ATP + alpha-D-Galactose <=> ADP + alpha-D-Galactose 1-phosphate (R01092, EC 2.7.1.6). Catalysed by galactokinase: NP440_03295.
Step 2: alpha-D-Galactose 1-phosphate => UDP-alpha-D-galactose. UDP-glucose + alpha-D-Galactose 1-phosphate <=> D-Glucose 1-phosphate + UDP-alpha-D-galactose (R00955, EC 2.7.7.12). Catalysed by UDPglucose--hexose-1-phosphate uridylyltransferase: galT (NP440_03285).

UDP-L-FucNAc biosynthesis, UDP-GlcNAc => UDP-L-FucNAc (module M00923, partly present):
Step 1: UDP-N-acetyl-alpha-D-glucosamine => UDP-2-acetamido-2,6-dideoxy-beta-L-arabino-hexos-4-ulose. UDP-N-acetyl-alpha-D-glucosamine <=> UDP-2-acetamido-2,6-dideoxy-beta-L-arabino-hexos-4-ulose + H2O (R09697, EC 4.2.1.115). Catalysed by UDP-N-acetylglucosamine 4,6-dehydratase: NP440_10215.
Step 2: UDP-2-acetamido-2,6-dideoxy-beta-L-arabino-hexos-4-ulose <=> UDP-2-acetamido-2,6-dideoxy-beta-L-lyxo-4-hexulose (R12553, EC 1.1.1.367). Catalysed by UDP-2-acetamido-2,6-beta-L-arabino-hexul-4-ose reductase: NP440_10230.
Step 3: UDP-2-acetamido-2,6-dideoxy-beta-L-lyxo-4-hexulose => UDP-2-acetamido-2,6-dideoxy-beta-L-talose. UDP-2-acetamido-2,6-dideoxy-beta-L-lyxo-4-hexulose + NADPH + H+ <=> UDP-2-acetamido-2,6-dideoxy-beta-L-talose + NADP+ (R12552, EC 1.1.1.367). Catalysed by UDP-2-acetamido-2,6-beta-L-arabino-hexul-4-ose reductase: NP440_10230.
Step 4: UDP-2-acetamido-2,6-dideoxy-beta-L-talose <=> UDP-N-acetyl-beta-L-fucosamine. Reaction R10676. No gene is listed for this step.

dTDP-D-Fuc4NAc biosynthesis, Glc-1P => dTDP-D-Fuc4NAc (module M01025, partly present):
Step 1: D-Glucose 1-phosphate => dTDP-glucose. dTTP + D-Glucose 1-phosphate <=> Diphosphate + dTDP-glucose (R02328, EC 2.7.7.24). Catalysed by glucose-1-phosphate thymidylyltransferase: rfbA (NP440_17320).
Step 2: dTDP-glucose => dTDP-4-oxo-6-deoxy-D-glucose. dTDP-glucose <=> dTDP-4-oxo-6-deoxy-D-glucose + H2O (R06513, EC 4.2.1.46). Catalysed by dTDP-glucose 4,6-dehydratase: rfbB (NP440_17315).
Step 3: dTDP-4-oxo-6-deoxy-D-glucose => dTDP-4-amino-4,6-dideoxy-D-galactose. dTDP-4-amino-4,6-dideoxy-D-galactose + 2-Oxoglutarate <=> dTDP-4-oxo-6-deoxy-D-glucose + L-Glutamate (R04438, EC 2.6.1.59). Catalysed by dTDP-4-amino-4,6-dideoxygalactose transaminase: rffA (NP440_17295).
Step 4: dTDP-4-amino-4,6-dideoxy-D-galactose => dTDP-4-acetamido-4,6-dideoxy-alpha-D-galactose. Reaction R10142. No gene is listed for this step.

UDP-GalNAcA biosynthesis, UDP-GlcNAc => UDP-GalNAcA (module M01036, partly present):
Step 1: UDP-N-acetyl-alpha-D-glucosamine => UDP-N-acetyl-2-amino-2-deoxy-D-glucuronate. UDP-N-acetyl-alpha-D-glucosamine + 2 NAD+ + H2O <=> UDP-N-acetyl-2-amino-2-deoxy-D-glucuronate + 2 NADH + 2 H+ (R00421, EC 1.1.1.136). Catalysed by UDP-N-acetyl-D-glucosamine/UDP-N-acetyl-D-galactosamine dehydrogenase: NP440_19950.
Step 2: UDP-N-acetyl-2-amino-2-deoxy-D-glucuronate <=> UDP-N-acetyl-D-galactosaminuronic acid. Reaction R08706. No gene is listed for this step.
Step 3: From the substrate of step 1: UDP-N-acetyl-alpha-D-glucosamine <=> UDP-N-acetyl-D-galactosamine. Reaction R00418. No gene is listed for this step.
Step 4: UDP-N-acetyl-D-galactosamine => UDP-N-acetyl-D-galactosaminuronic acid. UDP-N-acetyl-D-galactosamine + 2 NAD+ + H2O <=> UDP-N-acetyl-D-galactosaminuronic acid + 2 NADH + 2 H+ (R06894, EC 1.1.1.-). Catalysed by UDP-N-acetyl-D-glucosamine/UDP-N-acetyl-D-galactosamine dehydrogenase: NP440_19950.

Further reactions:
- D-Fructose 6-phosphate <=> D-Mannose 6-phosphate. D-Mannose 6-phosphate <=> D-Fructose 6-phosphate (R00772, EC 5.3.1.8). Catalysed by mannose-6-phosphate isomerase: manA (NP440_18905).
- 1,6-Anhydro-N-acetyl-beta-muramate => N-Acetylmuramic acid 6-phosphate. ATP + 1,6-Anhydro-N-acetyl-beta-muramate + H2O <=> ADP + N-Acetylmuramic acid 6-phosphate (R12755, EC 2.7.1.170). Catalysed by anhydro-N-acetylmuramic acid kinase: anmK (NP440_02695).
- UDP-glucose => UDP-glucuronate. UDP-glucose + H2O + 2 NAD+ <=> UDP-glucuronate + 2 NADH + 2 H+ (R00286, EC 1.1.1.22). Catalysed by UDPglucose 6-dehydrogenase: NP440_19760.
- UDP-glucose <=> UDP-alpha-D-galactose (R00291, EC 5.1.3.2). Catalysed by UDP-glucose 4-epimerase: galE (NP440_03290).
- D-Glucose 1-phosphate => ADP-glucose. ATP + D-Glucose 1-phosphate <=> Diphosphate + ADP-glucose (R00948, EC 2.7.7.27). Catalysed by glucose-1-phosphate adenylyltransferase: NP440_03140, glgD (NP440_03145).
- alpha-D-Glucose 6-phosphate <=> D-Fructose 6-phosphate (R13199, EC 5.3.1.9). Catalysed by glucose-6-phosphate isomerase: NP440_16695.
- D-Fructose => D-Fructose 6-phosphate. ATP + D-Fructose <=> ADP + D-Fructose 6-phosphate (R00760, EC 2.7.1.4). Catalysed by fructokinase: NP440_21225.

Modules complete in this genome:
- UDP-Glc biosynthesis, Glc => UDP-Glc (M00549)
- UDP-Gal biosynthesis, Gal => UDP-Gal (M00554)
- UDP-GlcNAc biosynthesis, prokaryotes, Fru-6P => UDP-GlcNAc (M00909)
- UDP-MurNAc biosynthesis, Fru-6P => UDP-MurNAc (M00995)
